Cardiolipin Biosynthesis CL(15:0/a-21:0/22:0/i-24:0) (SMP0300836)

Organism: Mus musculus
Category: Metabolite Pathway / Metabolic

Summary:
Cardiolipin (CL) is an important component of the inner mitochondrial membrane where it constitutes about 20% of the total lipid composition. It is essential for the optimal function of numerous enzymes that are involved in mitochondrial energy metabolism (Wikipedia). Cardiolipin biosynthesis occurs mainly in the mitochondria, but there also exists an alternative synthesis route for CDP-diacylglycerol that takes place in the endoplasmic reticulum. This second route may supplement this pathway. All membrane-localized enzymes are coloured dark green in the image. First, dihydroxyacetone phosphate (or glycerone phosphate) from glycolysis is used by the cytosolic enzyme glycerol-3-phosphate dehydrogenase [NAD(+)] to synthesize sn-glycerol 3-phosphate. Second, the mitochondrial outer membrane enzyme glycerol-3-phosphate acyltransferase esterifies an acyl-group to the sn-1 position of sn-glycerol 3-phosphate to form 1-acyl-sn-glycerol 3-phosphate (lysophosphatidic acid or LPA). Third, the enzyme 1-acyl-sn-glycerol-3-phosphate acyltransferase converts LPA into phosphatidic acid (PA or 1,2-diacyl-sn-glycerol 3-phosphate) by esterifying an acyl-group to the sn-2 position of the glycerol backbone. PA is then transferred to the inner mitochondrial membrane to continue cardiolipin synthesis. Fourth, magnesium-dependent phosphatidate cytidylyltransferase catalyzes the conversion of PA into CDP-diacylglycerol. Fifth, CDP-diacylglycerol--glycerol-3-phosphate 3-phosphatidyltransferase synthesizes phosphatidylglycerophosphate (PGP). Sixth, phosphatidylglycerophosphatase and protein-tyrosine phosphatase dephosphorylates PGP to form phosphatidylglycerol (PG). Last, cardiolipin synthase catalyzes the synthesis of cardiolipin by transferring a phosphatidyl group from a second CDP-diacylglycerol to PG. It requires a divalent metal cation cofactor.

References:
PMID 3027100, PMID 3755721, PMID 3015943, PMID 1721057, PMID 16682971, PMID 16141072